Pathway: Citrate cycle (TCA cycle) - Pseudomonas sp. KUIN-1
KEGG pathway psku00020
Organism: Pseudomonas sp. KUIN-1 (Prokaryotes > Bacteria > other Gammaproteobacteria > Pseudomonas)
The steps and any description are KEGG's general ones. This genome's genes are matched to them by orthology.
Class: Metabolism > Carbohydrate metabolism

The citrate cycle (TCA cycle, Krebs cycle) is an important aerobic pathway for the final steps of the oxidation of carbohydrates and fatty acids. The cycle starts with acetyl-CoA, the activated form of acetate, derived from glycolysis and pyruvate oxidation for carbohydrates and from beta oxidation of fatty acids. The two-carbon acetyl group in acetyl-CoA is transferred to the four-carbon compound of oxaloacetate to form the six-carbon compound of citrate. In a series of reactions two carbons in citrate are oxidized to CO2 and the reaction pathway supplies NADH for use in the oxidative phosphorylation and other metabolic processes. The pathway also supplies important precursor metabolites including 2-oxoglutarate. At the end of the cycle the remaining four-carbon part is transformed back to oxaloacetate. According to the genome sequence data, many organisms seem to lack genes for the full cycle, but contain genes for specific segments.

Citrate cycle (TCA cycle, Krebs cycle) (module M00009, complete in this genome)
1) Acetyl-CoA + Oxaloacetate <=> Citrate. Citrate + CoA <=> Acetyl-CoA + H2O + Oxaloacetate (R00351, EC 2.3.3.1). Catalysed by citrate synthase: KUIN1_19880.
2) Citrate <=> Isocitrate. Citrate <=> cis-Aconitate + H2O (R01325, EC 4.2.1.3). Catalysed by aconitate hydratase: KUIN1_33670; aconitate hydratase 2 / 2-methylisocitrate dehydratase: KUIN1_17120. Then: Isocitrate <=> cis-Aconitate + H2O (R01900, EC 4.2.1.3). Catalysed by aconitate hydratase: KUIN1_33670; aconitate hydratase 2 / 2-methylisocitrate dehydratase: KUIN1_17120. Alternatively: Citrate <=> Isocitrate (R01324, EC 4.2.1.3). Catalysed by aconitate hydratase: KUIN1_33670; aconitate hydratase 2 / 2-methylisocitrate dehydratase: KUIN1_17120.
3) Isocitrate => 2-Oxoglutarate. Isocitrate + NADP+ <=> Oxalosuccinate + NADPH + H+ (R01899, EC 1.1.1.42). Catalysed by isocitrate dehydrogenase: KUIN1_31400. Then: Oxalosuccinate <=> 2-Oxoglutarate + CO2 (R00268, EC 1.1.1.42). Catalysed by isocitrate dehydrogenase: KUIN1_31400. Alternatively: Isocitrate + NADP+ <=> 2-Oxoglutarate + CO2 + NADPH + H+ (R00267, EC 1.1.1.42). Catalysed by isocitrate dehydrogenase: KUIN1_31400.
4) 2-Oxoglutarate + Enzyme N6-(lipoyl)lysine => [Dihydrolipoyllysine-residue succinyltransferase] S-succinyldihydrolipoyllysine. 2-Oxoglutarate + Thiamin diphosphate <=> 3-Carboxy-1-hydroxypropyl-ThPP + CO2 (R00621, EC 1.2.4.2). Catalysed by 2-oxoglutarate dehydrogenase E1 component: sucA (KUIN1_19930). Then: 3-Carboxy-1-hydroxypropyl-ThPP + Enzyme N6-(lipoyl)lysine <=> [Dihydrolipoyllysine-residue succinyltransferase] S-succinyldihydrolipoyllysine + Thiamin diphosphate (R03316, EC 1.2.4.2). Catalysed by 2-oxoglutarate dehydrogenase E1 component: sucA. Alternatively: 2-Oxoglutarate + Enzyme N6-(lipoyl)lysine <=> [Dihydrolipoyllysine-residue succinyltransferase] S-succinyldihydrolipoyllysine + CO2 (R01700, EC 1.2.4.2). Catalysed by 2-oxoglutarate dehydrogenase E1 component: sucA.
5) [Dihydrolipoyllysine-residue succinyltransferase] S-succinyldihydrolipoyllysine <=> Succinyl-CoA + Enzyme N6-(dihydrolipoyl)lysine. Succinyl-CoA + Enzyme N6-(dihydrolipoyl)lysine <=> CoA + [Dihydrolipoyllysine-residue succinyltransferase] S-succinyldihydrolipoyllysine (R02570, EC 2.3.1.61). Catalysed by 2-oxoglutarate dehydrogenase E2 component (dihydrolipoamide succinyltransferase): KUIN1_19940.
6) Enzyme N6-(dihydrolipoyl)lysine <=> Enzyme N6-(lipoyl)lysine. Enzyme N6-(dihydrolipoyl)lysine + NAD+ <=> Enzyme N6-(lipoyl)lysine + NADH + H+ (R07618, EC 1.8.1.4). Catalysed by dihydrolipoyl dehydrogenase: KUIN1_19950.
7) Succinyl-CoA <=> Succinate. ATP + Succinate + CoA <=> ADP + Orthophosphate + Succinyl-CoA (R00405, EC 6.2.1.5). Catalysed by succinyl-CoA synthetase alpha subunit: KUIN1_19970; succinyl-CoA synthetase beta subunit: sucC (KUIN1_19960). Alternatively: Succinyl-CoA + Acetate <=> Acetyl-CoA + Succinate (R10343, EC 2.8.3.18). Catalysed by succinyl-CoA:acetate CoA-transferase: KUIN1_50840.
8) Succinate <=> Fumarate. Quinone + Succinate <=> Hydroquinone + Fumarate (R02164, EC 1.3.5.1). Catalysed by succinate dehydrogenase flavoprotein subunit: KUIN1_19910; succinate dehydrogenase iron-sulfur subunit: sdhB (KUIN1_19920); succinate dehydrogenase cytochrome b subunit: KUIN1_19890; succinate dehydrogenase membrane anchor subunit: KUIN1_19900.
9) Fumarate <=> (S)-Malate. (S)-Malate <=> Fumarate + H2O (R01082, EC 4.2.1.2). Catalysed by fumarate hydratase, class I: KUIN1_40070; fumarate hydratase, class II: fumC (KUIN1_36250).
10) (S)-Malate => Oxaloacetate. (S)-Malate + Quinone <=> Oxaloacetate + Hydroquinone (R00361, EC 1.1.5.4). Catalysed by malate dehydrogenase (quinone): mqo_2 (KUIN1_23800), mqo_1 (KUIN1_10160).

Pyruvate oxidation, pyruvate => acetyl-CoA (module M00307, complete in this genome)
1) Pyruvate + Thiamin diphosphate => 2-(alpha-Hydroxyethyl)thiamine diphosphate. Pyruvate + Thiamin diphosphate <=> 2-(alpha-Hydroxyethyl)thiamine diphosphate + CO2 (R00014, EC 1.2.4.1). Catalysed by pyruvate dehydrogenase E1 component: KUIN1_05290, KUIN1_16070.
2) 2-(alpha-Hydroxyethyl)thiamine diphosphate + Enzyme N6-(lipoyl)lysine <=> [Dihydrolipoyllysine-residue acetyltransferase] S-acetyldihydrolipoyllysine + Thiamin diphosphate (R03270, EC 1.2.4.1). Catalysed by pyruvate dehydrogenase E1 component: KUIN1_05290, KUIN1_16070.
3) [Dihydrolipoyllysine-residue acetyltransferase] S-acetyldihydrolipoyllysine <=> Acetyl-CoA + Enzyme N6-(dihydrolipoyl)lysine. Acetyl-CoA + Enzyme N6-(dihydrolipoyl)lysine <=> CoA + [Dihydrolipoyllysine-residue acetyltransferase] S-acetyldihydrolipoyllysine (R02569, EC 2.3.1.12). Catalysed by pyruvate dehydrogenase E2 component (dihydrolipoyllysine-residue acetyltransferase): KUIN1_05280.
- Alternative to steps 1-3: Pyruvate => Acetyl-CoA. Pyruvate + CoA + NAD+ <=> Acetyl-CoA + CO2 + NADH + H+ (R00209, EC 1.2.1.104). Catalysed by pyruvate dehydrogenase E1 component: KUIN1_05290, KUIN1_16070; dihydrolipoyl dehydrogenase: KUIN1_19950; pyruvate dehydrogenase E2 component (dihydrolipoyllysine-residue acetyltransferase): KUIN1_05280.
4) Enzyme N6-(dihydrolipoyl)lysine <=> Enzyme N6-(lipoyl)lysine. Reaction R07618 (KUIN1_19950), as in step 6 of module M00009.

Further reactions
- Oxaloacetate => Phosphoenolpyruvate. ATP + Oxaloacetate <=> ADP + Phosphoenolpyruvate + CO2 (R00341, EC 4.1.1.49). Catalysed by phosphoenolpyruvate carboxykinase (ATP): pckA (KUIN1_01570).
- Pyruvate => Oxaloacetate. ATP + Pyruvate + HCO3- <=> ADP + Orthophosphate + Oxaloacetate (R00344, EC 6.4.1.1). Catalysed by pyruvate carboxylase subunit A: KUIN1_51270; pyruvate carboxylase subunit B: KUIN1_51260.

Modules complete in this genome
- Citrate cycle, first carbon oxidation, oxaloacetate => 2-oxoglutarate (M00010)
- Citrate cycle, second carbon oxidation, 2-oxoglutarate => oxaloacetate (M00011)
- Gluconeogenesis, oxaloacetate => fructose-6P (M00003)
- Citrate cycle (TCA cycle, Krebs cycle) (M00009)
- Pyruvate oxidation, pyruvate => acetyl-CoA (M00307)
- Methylcitrate cycle (M00982)
